Taurine and hypotaurine metabolism in an organism or community that the file does not name
Subsystem of 511145.12.PATRIC.KEGGprot.bhi (csbl/cdifficile_diet_interactions), a genome-scale metabolic model of an organism or community that the file does not name. It holds 6 reactions and 9 genes.
The model file names no subsystems; reactions are grouped by the subsystem or pathway that their identifiers have in BiGG, VMH, KEGG or MetaCyc, so a group may be only a fragment of its pathway.
Gene identifiers with a prefix, such as eco:b3517, appear to be sequence matches in KEGG and can belong to other species.

reaction | equation | compartment | EC | gene rule | PMID
3-Sulfino-L-alanine carboxy-lyase | H+ + 3-Sulfinoalanine → Hypotaurine + CO2 | cytosol | 4.1.1.15, 4.1.1.29 | eco:b3517 or eco:b1493 | -
3-Sulfo-L-Alanine Carboxy-Lyase (Taurine-Forming) | H+ + L-Cysteate → CO2 + Taurine | cytosol | 4.1.1.-, 4.1.1.15, 4.1.1.29 | eco:b3517 or eco:b1493 | -
(5-L-Glutamyl)-Peptide:Taurine 5-Glutamyltransferase | Taurine + (5-L-Glutamyl)-peptide ⇌ 5-Glutamyl-taurine + Peptide | cytosol | 2.3.2.2 | eco:b3447 | -
Taurine, 2-oxoglutarate:O2 oxidoreductase (sulfite-forming) | O2 + 2-Oxoglutarate + Taurine → Aminoacetaldehyde + CO2 + Succinate + Sulfite | cytosol | 1.14.11.17 | eoc:CE10_0333 or eco:b0368 | -
Acetate Kinase (Ec:2.7.2.1) | ATP + Acetate ⇌ ADP + Acetylphosphate | cytosol | 2.7.2.1, 2.7.2.15 | eco:b2296 | -
Acetyl-Coa:Phosphate Acetyltransferase | Phosphate + Acetyl-CoA ⇌ CoA + Acetylphosphate | cytosol | 2.3.1.8 | eco:b2297 or eco:b2458 or rtg:NCTC13098_06494 | -

Genes: eco:b3447, eoc:CE10_0333, eco:b0368, eco:b3517, eco:b1493, eco:b2296, eco:b2297, eco:b2458, rtg:NCTC13098_06494